Bacteria_sp_5 (MetabioinfomicsLab/Sanguineti_2025_code), a genome-scale metabolic model of an organism or community that the file does not name: subsystems with one or two reactions (part 3 of 3)

beta-alanine biosynthesis IV
- H2O + NAD + Betaine aldehyde -> 2 H+ + NADH + BET in the cytosol. p-cumic alcohol:NAD+ oxidoreductase (EC 1.2.1.8), encoded by mca_mca_bin_89263_contig_118634_1322_3.
- H2O + NADP + Betaine aldehyde <-> 2 H+ + NADPH + BET in the cytosol. p-Cumic alcohol:NADP+ oxidoreductase (EC 1.2.1.8), encoded by mca_mca_bin_89263_contig_118634_1322_3.

dimethylsulfoniopropanoate biosynthesis I (Wollastonia)
- H2O + NAD + Betaine aldehyde -> 2 H+ + NADH + BET in the cytosol. p-cumic alcohol:NAD+ oxidoreductase (EC 1.2.1.8), encoded by mca_mca_bin_89263_contig_118634_1322_3.
- H2O + NADP + Betaine aldehyde <-> 2 H+ + NADPH + BET in the cytosol. p-Cumic alcohol:NADP+ oxidoreductase (EC 1.2.1.8), encoded by mca_mca_bin_89263_contig_118634_1322_3.

dimethylsulfoniopropanoate biosynthesis II (Spartina)
- H2O + NAD + Betaine aldehyde -> 2 H+ + NADH + BET in the cytosol. p-cumic alcohol:NAD+ oxidoreductase (EC 1.2.1.8), encoded by mca_mca_bin_89263_contig_118634_1322_3.
- H2O + NADP + Betaine aldehyde <-> 2 H+ + NADPH + BET in the cytosol. p-Cumic alcohol:NADP+ oxidoreductase (EC 1.2.1.8), encoded by mca_mca_bin_89263_contig_118634_1322_3.

seed.pwy103
- 5-Dehydro-4-deoxy-D-glucarate <-> Pyruvate + Tartronate semialdehyde in the cytosol. 5-Dehydro-4-deoxy-D-glucarate tartronate-semialdehyde-lyase (EC 4.1.2.20), encoded by mca_mca_bin_89263_contig_96522_957_193.
- Pyruvate + Tartronate semialdehyde <-> 2-Dehydro-3-deoxy-D-glucarate in the cytosol. rxn02346 (EC 4.1.2.20), encoded by mca_mca_bin_89263_contig_96522_957_193.

map01055
- dTDPglucose -> H2O + dTDP-4-oxo-6-deoxy-D-glucose in the cytosol. dTDPglucose 4,6-hydro-lyase (EC 4.2.1.46), encoded by mca_mca_bin_89263_contig_23776_1531_578.

map00550
- ATP + D-Glutamate + UDP-N-acetylmuramoyl-L-alanine -> Phosphate + H+ + ADP + UDP-N-acetylmuramoyl-L-alanyl-D-glutamate in the cytosol. UDP-N-acetylmuramoyl-L-alanine:D-glutamate ligase(ADP-forming) (EC 6.3.2.9), encoded by mca_mca_bin_89263_contig_160949_255_1574.

seed.pwy343
- ATP + D-Glutamate + UDP-N-acetylmuramoyl-L-alanine -> Phosphate + H+ + ADP + UDP-N-acetylmuramoyl-L-alanyl-D-glutamate in the cytosol. UDP-N-acetylmuramoyl-L-alanine:D-glutamate ligase(ADP-forming) (EC 6.3.2.9), encoded by mca_mca_bin_89263_contig_160949_255_1574.

phenylmercury acetate degradation
- H+ + NADPH + Hg2+ -> NADP + Hg in the cytosol. Hg:NADP+ oxidoreductase (EC 1.16.1.1), encoded by mca_mca_bin_89263_contig_76232_270_1832.

(R,R)-butanediol degradation
- NAD + BDOH <-> H+ + NADH + ACTN in the cytosol. (R,R)-Butane-2,3-diol:NAD+ oxidoreductase (EC 1.1.1.4, 1.1.1.74), encoded by mca_mca_bin_89263_contig_94512_931_11.

(R,R)-butanediol biosynthesis
- NAD + BDOH <-> H+ + NADH + ACTN in the cytosol. (R,R)-Butane-2,3-diol:NAD+ oxidoreductase (EC 1.1.1.4, 1.1.1.74), encoded by mca_mca_bin_89263_contig_94512_931_11.

seed.pwy184
- ABEE + 6-hydroxymethyl dihydropterin -> H2O + Dihydropteroate in the cytosol. 2-amino-4-hydroxy-6-hydroxymethyl-7,8-dihydropteridine:4-aminobenzoate 2-amino-4-hydroxydihydropteridine-6-methenyltransferase (EC 2.5.1.15), encoded by mca_mca_bin_89263_contig_124808_1992_1183.
- ABEE + 2-Amino-4-hydroxy-6-hydroxymethyl-7-8-dihydropteridinediphosphate -> PPi + H+ + Dihydropteroate in the cytosol. 2-amino-4-hydroxy-6-hydroxymethyl-7,8-dihydropteridine-diphosphate:4-aminobenzoate 2-amino-4-hydroxydihydropteridine-6-methenyltransferase (EC 2.5.1.15), encoded by mca_mca_bin_89263_contig_124808_1992_1183.

seed.pwy359
- ABEE + 6-hydroxymethyl dihydropterin -> H2O + Dihydropteroate in the cytosol. 2-amino-4-hydroxy-6-hydroxymethyl-7,8-dihydropteridine:4-aminobenzoate 2-amino-4-hydroxydihydropteridine-6-methenyltransferase (EC 2.5.1.15), encoded by mca_mca_bin_89263_contig_124808_1992_1183.
- ABEE + 2-Amino-4-hydroxy-6-hydroxymethyl-7-8-dihydropteridinediphosphate -> PPi + H+ + Dihydropteroate in the cytosol. 2-amino-4-hydroxy-6-hydroxymethyl-7,8-dihydropteridine-diphosphate:4-aminobenzoate 2-amino-4-hydroxydihydropteridine-6-methenyltransferase (EC 2.5.1.15), encoded by mca_mca_bin_89263_contig_124808_1992_1183.

seed.pwy408
- ABEE + 6-hydroxymethyl dihydropterin -> H2O + Dihydropteroate in the cytosol. 2-amino-4-hydroxy-6-hydroxymethyl-7,8-dihydropteridine:4-aminobenzoate 2-amino-4-hydroxydihydropteridine-6-methenyltransferase (EC 2.5.1.15), encoded by mca_mca_bin_89263_contig_124808_1992_1183.
- ABEE + 2-Amino-4-hydroxy-6-hydroxymethyl-7-8-dihydropteridinediphosphate -> PPi + H+ + Dihydropteroate in the cytosol. 2-amino-4-hydroxy-6-hydroxymethyl-7,8-dihydropteridine-diphosphate:4-aminobenzoate 2-amino-4-hydroxydihydropteridine-6-methenyltransferase (EC 2.5.1.15), encoded by mca_mca_bin_89263_contig_124808_1992_1183.

seed.pwy429
- ABEE + 6-hydroxymethyl dihydropterin -> H2O + Dihydropteroate in the cytosol. 2-amino-4-hydroxy-6-hydroxymethyl-7,8-dihydropteridine:4-aminobenzoate 2-amino-4-hydroxydihydropteridine-6-methenyltransferase (EC 2.5.1.15), encoded by mca_mca_bin_89263_contig_124808_1992_1183.
- ABEE + 2-Amino-4-hydroxy-6-hydroxymethyl-7-8-dihydropteridinediphosphate -> PPi + H+ + Dihydropteroate in the cytosol. 2-amino-4-hydroxy-6-hydroxymethyl-7,8-dihydropteridine-diphosphate:4-aminobenzoate 2-amino-4-hydroxydihydropteridine-6-methenyltransferase (EC 2.5.1.15), encoded by mca_mca_bin_89263_contig_124808_1992_1183.

seed.pwy666
- DAHP -> Phosphate + 5-Dehydroquinate in the cytosol. 2-Dehydro-3-deoxy-D-arabino-heptonate 7-phosphate phosphate-lyase (cyclyzing) (EC 4.2.3.4, 4.6.1.3), encoded by mca_mca_bin_89263_contig_97202_1944_892.

map00780
- S-Adenosyl-L-methionine + 8-Amino-7-oxononanoate <-> 7-8-Diaminononanoate + S-Adenosyl-4-methylthio-2-oxobutanoate in the cytosol. S-Adenosyl-L-methionine:8-amino-7-oxononanoate aminotransferase (EC 2.6.1.62), encoded by mca_mca_bin_89263_contig_102204_1375_149.

seed.pwy289
- S-Adenosyl-L-methionine + 8-Amino-7-oxononanoate <-> 7-8-Diaminononanoate + S-Adenosyl-4-methylthio-2-oxobutanoate in the cytosol. S-Adenosyl-L-methionine:8-amino-7-oxononanoate aminotransferase (EC 2.6.1.62), encoded by mca_mca_bin_89263_contig_102204_1375_149.

seed.pwy108
- ATP + D-Tagatose 6-phosphate -> H+ + ADP + D-Tagatose 1,6-biphosphate in the cytosol. ATP:D-tagatose-6-phosphate 1-phosphotransferase (EC 2.7.1.11), encoded by mca_mca_bin_89263_contig_21602_49_1221.

map00540
- CTP + KDO -> PPi + H+ + CMP-KDO in the cytosol. CTP:3-deoxy-D-manno-octulosonate cytidylyltransferase (EC 2.7.7.38), encoded by mca_mca_bin_89263_contig_140162_151_900.

flavin biosynthesis III (fungi)
- H2O + H+ + 2,5-Diamino-6-(5'-phosphoribosylamino)-4-pyrimidineone -> NH3 + 5-Amino-6--5-phosphoribosylaminouracil in the cytosol. 2,5-Diamino-6-hydroxy-4-(5-phosphoribosylamino)-pyrimidine 2-aminohydrolase (EC 3.5.4.26), encoded by mca_mca_bin_89263_contig_116626_1047_22.
- H2O + H+ + 2,5-diamino-6-ribitylamino-4(3H)-pyrimidinone 5'-phosphate -> NH3 + 5-Amino-6--5-phosphoribitylaminouracil in the cytosol. 2,5-diamino-6-ribitylamino-4(3H)-pyrimidinone 5'-phosphate deaminase (EC 3.5.4.26), encoded by mca_mca_bin_89263_contig_116626_1047_22.

secologanin and strictosidine biosynthesis
- H2O + H+ + Strictosidine -> Tryptamine + Secologanin in the cytosol. 3-alpha(S)-Strictosidine tryptamine-lyase (EC 4.3.3.2), encoded by mca_mca_bin_89263_contig_140685_778_1551.

map00901
- H2O + H+ + Strictosidine -> Tryptamine + Secologanin in the cytosol. 3-alpha(S)-Strictosidine tryptamine-lyase (EC 4.3.3.2), encoded by mca_mca_bin_89263_contig_140685_778_1551.

map00590
- H2O + Leukotriene C4 <-> L-Glutamate + LTD4 in the cytosol. leukotriene-C4 hydrolase (EC 2.3.2.2), no gene assigned.

seed.pwy310
- SHCHC -> H2O + Succinylbenzoate in the cytosol. (1R,6R)-6-hydroxy-2-succinylcyclohexa-2,4-diene-1-carboxylate hydrolyase (2-succinylbenzoate-forming) (EC 4.2.1.113), encoded by mca_mca_bin_89263_contig_38388_1626_2636.
- ATP + CoA + Succinylbenzoate -> PPi + H+ + AMP + Succinylbenzoyl-CoA in the cytosol. O-Succinylbenzoate:CoA ligase (AMP-forming) (EC 6.2.1.26), encoded by mca_mca_bin_89263_contig_158187_39_1421.

seed.pwy507
- SHCHC -> H2O + Succinylbenzoate in the cytosol. (1R,6R)-6-hydroxy-2-succinylcyclohexa-2,4-diene-1-carboxylate hydrolyase (2-succinylbenzoate-forming) (EC 4.2.1.113), encoded by mca_mca_bin_89263_contig_38388_1626_2636.

seed.pwy33
- ATP + H2CO3 + Dimethylacryloyl-CoA -> Phosphate + H+ + ADP + 3-Methylglutaconyl-CoA in the cytosol. 3-Methylcrotonoyl-CoA:carbon-dioxide ligase (ADP-forming) (EC 6.4.1.4), encoded by mca_mca_bin_89263_contig_75488_1570_740.
- ATP + H2CO3 + Holo-[carboxylase] -> Phosphate + H+ + ADP + Carboxybiotin-carboxyl-carrier protein in the cytosol. biotin-carboxyl-carrier-protein:carbon-dioxide ligase (ADP-forming) (EC 6.3.4.14), encoded by mca_mca_bin_89263_contig_75488_1618_749.

seed.pwy23
- H2O + NAD + 5-Carboxymethyl-2-hydroxymuconic semialdehyde <-> 2 H+ + NADH + 5-Carboxymethyl-2-hydroxymuconate in the cytosol. 5-carboxymethyl-2-hydroxymuconic-semialdehyde:NAD+ oxidoreductase (EC 1.2.1.60), encoded by mca_mca_bin_89263_contig_118634_1313_3.

seed.pwy244
- H2O + NAD + 5-Carboxymethyl-2-hydroxymuconic semialdehyde <-> 2 H+ + NADH + 5-Carboxymethyl-2-hydroxymuconate in the cytosol. 5-carboxymethyl-2-hydroxymuconic-semialdehyde:NAD+ oxidoreductase (EC 1.2.1.60), encoded by mca_mca_bin_89263_contig_118634_1313_3.

seed.pwy491
- H2O + NAD + 5-Carboxymethyl-2-hydroxymuconic semialdehyde <-> 2 H+ + NADH + 5-Carboxymethyl-2-hydroxymuconate in the cytosol. 5-carboxymethyl-2-hydroxymuconic-semialdehyde:NAD+ oxidoreductase (EC 1.2.1.60), encoded by mca_mca_bin_89263_contig_118634_1313_3.

seed.pwy392
- 2-Methylcitrate <-> H2O + cis-2-Methylaconitate in the cytosol. 2-Hydroxybutane-1,2,3-tricarboxylate hydro-lyase (EC 4.2.1.79), encoded by mca_mca_bin_89263_contig_113633_3507_874 or mca_mca_bin_89263_contig_113633_3543_892.
- Methylisocitrate <-> H2O + cis-2-Methylaconitate in the cytosol. (2S,3R)-3-Hydroxybutane-1,2,3-tricarboxylate hydro-lyase (EC 4.2.1.99), encoded by mca_mca_bin_89263_contig_113633_3543_892.

seed.pwy340
- 2-Oxoglutarate + N-Succinyl-L-2,6-diaminopimelate <-> L-Glutamate + N-Succinyl-L-2-amino-6-oxopimelate in the cytosol. N-Succinyl-L-2,6-diaminoheptanedioate:2-oxoglutarate amino-transferase (EC 2.6.1.17), encoded by mca_mca_bin_89263_contig_106912_1965_901.

CDP-archaeol biosynthesis
- Geranylgeranyl diphosphate + sn-3-O-(Geranylgeranyl)glycerol 1-phosphate -> PPi + H+ + 2,3-Bis-O-(geranylgeranyl)glycerol 1-phosphate in the cytosol. Geranylgeranyl diphosphate:sn-3-O-(geranylgeranyl)glycerol 1-phosphate geranylgeranyltransferase (EC 2.5.1.42), encoded by mca_mca_bin_89263_contig_19080_162_1049.
- 3-hydroxy-geranylgeranyl diphosphate + (S)-3-O-geranylgeranylglyceryl phosphate -> PPi + 2-O-(3’-hydroxy)geranyl-3-O-geranyl-sn-glycerol in the cytosol. 2-O-(3’-hydroxy)geranyl-3-O-geranyl-sn-glycerol synthase (EC 2.5.1.42), encoded by mca_mca_bin_89263_contig_19080_162_1049.

map00564
- Geranylgeranyl diphosphate + sn-3-O-(Geranylgeranyl)glycerol 1-phosphate -> PPi + H+ + 2,3-Bis-O-(geranylgeranyl)glycerol 1-phosphate in the cytosol. Geranylgeranyl diphosphate:sn-3-O-(geranylgeranyl)glycerol 1-phosphate geranylgeranyltransferase (EC 2.5.1.42), encoded by mca_mca_bin_89263_contig_19080_162_1049.
- 3-hydroxy-geranylgeranyl diphosphate + (S)-3-O-geranylgeranylglyceryl phosphate -> PPi + 2-O-(3’-hydroxy)geranyl-3-O-geranyl-sn-glycerol in the cytosol. 2-O-(3’-hydroxy)geranyl-3-O-geranyl-sn-glycerol synthase (EC 2.5.1.42), encoded by mca_mca_bin_89263_contig_19080_162_1049.

seed.pwy591
- H+ + CoM-S-S-CoB + Dihydromethanophenazine -> CoM + HTP + Methanophenazine in the cytosol. Coenzyme B:coenzyme M:methanophenazine oxidoreductase (EC 1.8.98.1), encoded by mca_mca_bin_89263_contig_164077_661_1560 and mca_mca_bin_89263_contig_31074_260_1933.
- 3 H+ [cytosol] + CoM-S-S-CoB [cytosol] + Dihydromethanophenazine [cytosol] <-> CoM [cytosol] + HTP [cytosol] + Methanophenazine [cytosol] + 2 H+ [extracellular space]. Coenzyme B:coenzyme M:methanophenazine oxidoreductase (chemiosmosis) (EC 1.8.98.1), encoded by mca_mca_bin_89263_contig_164077_661_1560 and mca_mca_bin_89263_contig_31074_260_1933.

seed.pwy603
- H+ + CoM-S-S-CoB + Dihydromethanophenazine -> CoM + HTP + Methanophenazine in the cytosol. Coenzyme B:coenzyme M:methanophenazine oxidoreductase (EC 1.8.98.1), encoded by mca_mca_bin_89263_contig_164077_661_1560 and mca_mca_bin_89263_contig_31074_260_1933.
- 3 H+ [cytosol] + CoM-S-S-CoB [cytosol] + Dihydromethanophenazine [cytosol] <-> CoM [cytosol] + HTP [cytosol] + Methanophenazine [cytosol] + 2 H+ [extracellular space]. Coenzyme B:coenzyme M:methanophenazine oxidoreductase (chemiosmosis) (EC 1.8.98.1), encoded by mca_mca_bin_89263_contig_164077_661_1560 and mca_mca_bin_89263_contig_31074_260_1933.

seed.pwy186
- ATP + L-Aspartate + 5'-Phosphoribosyl-4-carboxy-5-aminoimidazole -> Phosphate + H+ + ADP + SAICAR in the cytosol. 1-(5-Phosphoribosyl)-5-amino-4-carboxyimidazole:L-aspartate ligase (ADP-forming) (EC 6.3.2.6), encoded by mca_mca_bin_89263_contig_141944_6176_5343.

seed.pwy309
- 4-Hydroxybenzoate + all-trans-Hexaprenyl diphosphate -> PPi + H+ + 3-Hexaprenyl-4-hydroxybenzoate in the cytosol. rxn03894 (EC 2.5.1.39), encoded by mca_mca_bin_89263_contig_26451_1666_2466.
- 4-Hydroxybenzoate + Solanesyl diphosphate -> PPi + H+ + Nonaprenyl-4-hydroxybenzoate in the cytosol. solanesyl-diphosphate:4-hydroxybenzoate nonaprenyltransferase (EC 2.5.1.39), encoded by mca_mca_bin_89263_contig_26451_1666_2466.

seed.pwy426
- 4-Hydroxybenzoate + all-trans-Hexaprenyl diphosphate -> PPi + H+ + 3-Hexaprenyl-4-hydroxybenzoate in the cytosol. rxn03894 (EC 2.5.1.39), encoded by mca_mca_bin_89263_contig_26451_1666_2466.
- 4-Hydroxybenzoate + Solanesyl diphosphate -> PPi + H+ + Nonaprenyl-4-hydroxybenzoate in the cytosol. solanesyl-diphosphate:4-hydroxybenzoate nonaprenyltransferase (EC 2.5.1.39), encoded by mca_mca_bin_89263_contig_26451_1666_2466.

seed.pwy209
- 2 S-Adenosyl-L-methionine + CoproporphyrinogenIII -> 2 CO2 + 2 L-Methionine + ProtoporphyrinogenIX + 2 5'-Deoxyadenosine in the cytosol. coproporphyrinogen-III:S-adenosyl-L-methionine oxidoreductase(decarboxylating) (EC 1.3.99.22, 1.3.98.3), encoded by mca_mca_bin_89263_contig_96473_2245_1319.

seed.pwy652
- 2 S-Adenosyl-L-methionine + CoproporphyrinogenIII -> 2 CO2 + 2 L-Methionine + ProtoporphyrinogenIX + 2 5'-Deoxyadenosine in the cytosol. coproporphyrinogen-III:S-adenosyl-L-methionine oxidoreductase(decarboxylating) (EC 1.3.99.22, 1.3.98.3), encoded by mca_mca_bin_89263_contig_96473_2245_1319.

seed.pwy654
- 2 S-Adenosyl-L-methionine + CoproporphyrinogenIII -> 2 CO2 + 2 L-Methionine + ProtoporphyrinogenIX + 2 5'-Deoxyadenosine in the cytosol. coproporphyrinogen-III:S-adenosyl-L-methionine oxidoreductase(decarboxylating) (EC 1.3.99.22, 1.3.98.3), encoded by mca_mca_bin_89263_contig_96473_2245_1319.

seed.pwy315
- D-Ribulose5-phosphate -> H+ + Formate + 3-4-dihydroxy-2-butanone4-phosphate in the cytosol. D-ribulose 5-phosphate formate-lyase (L-3,4-dihydroxybutan-2-one 4-phosphate-forming) (EC 4.1.99.12), encoded by mca_mca_bin_89263_contig_108644_244_1428.

protein N-glycosylation initial phase (eukaryotic)
- GDP-mannose + Dolichyl phosphate <-> GDP + Dolichyl phosphate D-mannose in the cytosol. GDPmannose:dolichyl-phosphate O-beta-D-mannosyltransferase (EC 2.4.1.83), encoded by mca_mca_bin_89263_contig_128497_1478_804 or mca_mca_bin_89263_contig_172284_2105_1437.

protein N-glycosylation (Haloferax volcanii)
- GDP-mannose + Dolichyl phosphate <-> GDP + Dolichyl phosphate D-mannose in the cytosol. GDPmannose:dolichyl-phosphate O-beta-D-mannosyltransferase (EC 2.4.1.83), encoded by mca_mca_bin_89263_contig_128497_1478_804 or mca_mca_bin_89263_contig_172284_2105_1437.

protein O-mannosylation I (yeast)
- GDP-mannose + Dolichyl phosphate <-> GDP + Dolichyl phosphate D-mannose in the cytosol. GDPmannose:dolichyl-phosphate O-beta-D-mannosyltransferase (EC 2.4.1.83), encoded by mca_mca_bin_89263_contig_128497_1478_804 or mca_mca_bin_89263_contig_172284_2105_1437.

protein O-mannosylation II (mammals, core M1 and core M2)
- GDP-mannose + Dolichyl phosphate <-> GDP + Dolichyl phosphate D-mannose in the cytosol. GDPmannose:dolichyl-phosphate O-beta-D-mannosyltransferase (EC 2.4.1.83), encoded by mca_mca_bin_89263_contig_128497_1478_804 or mca_mca_bin_89263_contig_172284_2105_1437.

protein O-mannosylation III (mammals, core M3)
- GDP-mannose + Dolichyl phosphate <-> GDP + Dolichyl phosphate D-mannose in the cytosol. GDPmannose:dolichyl-phosphate O-beta-D-mannosyltransferase (EC 2.4.1.83), encoded by mca_mca_bin_89263_contig_128497_1478_804 or mca_mca_bin_89263_contig_172284_2105_1437.

map00510
- GDP-mannose + Dolichyl phosphate <-> GDP + Dolichyl phosphate D-mannose in the cytosol. GDPmannose:dolichyl-phosphate O-beta-D-mannosyltransferase (EC 2.4.1.83), encoded by mca_mca_bin_89263_contig_128497_1478_804 or mca_mca_bin_89263_contig_172284_2105_1437.

seed.pwy586
- H+ + NADP + 2 Reducedferredoxin -> NADPH + 2 Oxidizedferredoxin in the cytosol. Ferredoxin:NADP+ oxidoreductase (EC 1.18.1.2, 1.6.7.1), encoded by mca_mca_bin_89263_contig_152055_1611_340.

PYR-ACCOA-FROX
- H+ + CO2 + Acetyl-CoA + 2 Reducedferredoxin <-> Pyruvate + CoA + 2 Oxidizedferredoxin in the cytosol. pyruvate ferredoxin oxidoreductase (EC 1.2.7.1, 1.2.7.2), encoded by mca_mca_bin_89263_contig_136503_1216_2.

2-oxobutanoate degradation II
- CoA + 2-Oxobutyrate + 2 Oxidizedferredoxin -> H+ + CO2 + 2 Reducedferredoxin + Propionyl-CoA in the cytosol. 2-oxobutanoate:ferredoxin 2-oxidoreductase (CoA-propionylating) (EC 1.2.7.1, 1.2.7.2), encoded by mca_mca_bin_89263_contig_136503_1216_2 and mca_mca_bin_89263_contig_138312_1075_2877.

L-isoleucine biosynthesis IV
- CoA + 2-Oxobutyrate + 2 Oxidizedferredoxin -> H+ + CO2 + 2 Reducedferredoxin + Propionyl-CoA in the cytosol. 2-oxobutanoate:ferredoxin 2-oxidoreductase (CoA-propionylating) (EC 1.2.7.1, 1.2.7.2), encoded by mca_mca_bin_89263_contig_136503_1216_2 and mca_mca_bin_89263_contig_138312_1075_2877.

L-isoleucine biosynthesis V
- CoA + 2-Oxobutyrate + 2 Oxidizedferredoxin -> H+ + CO2 + 2 Reducedferredoxin + Propionyl-CoA in the cytosol. 2-oxobutanoate:ferredoxin 2-oxidoreductase (CoA-propionylating) (EC 1.2.7.1, 1.2.7.2), encoded by mca_mca_bin_89263_contig_136503_1216_2 and mca_mca_bin_89263_contig_138312_1075_2877.

L-valine degradation III (oxidative Stickland reaction)
- CoA + 2-Oxobutyrate + 2 Oxidizedferredoxin -> H+ + CO2 + 2 Reducedferredoxin + Propionyl-CoA in the cytosol. 2-oxobutanoate:ferredoxin 2-oxidoreductase (CoA-propionylating) (EC 1.2.7.1, 1.2.7.2), encoded by mca_mca_bin_89263_contig_136503_1216_2 and mca_mca_bin_89263_contig_138312_1075_2877.

PWY-8184
- CoA + 2-Oxobutyrate + 2 Oxidizedferredoxin -> H+ + CO2 + 2 Reducedferredoxin + Propionyl-CoA in the cytosol. 2-oxobutanoate:ferredoxin 2-oxidoreductase (CoA-propionylating) (EC 1.2.7.1, 1.2.7.2), encoded by mca_mca_bin_89263_contig_136503_1216_2 and mca_mca_bin_89263_contig_138312_1075_2877.

L-leucine degradation V (oxidative Stickland reaction)
- CoA + 2-Oxobutyrate + 2 Oxidizedferredoxin -> H+ + CO2 + 2 Reducedferredoxin + Propionyl-CoA in the cytosol. 2-oxobutanoate:ferredoxin 2-oxidoreductase (CoA-propionylating) (EC 1.2.7.1, 1.2.7.2), encoded by mca_mca_bin_89263_contig_136503_1216_2 and mca_mca_bin_89263_contig_138312_1075_2877.

seed.pwy613
- H+ + NAD + 2 Reduced rubredoxin <-> NADH + 2 Oxidized rubredoxin in the cytosol. Rubredoxin:NAD+ oxidoreductase (EC 1.18.1.3), encoded by mca_mca_bin_89263_contig_152055_1611_340.
- H+ + NAD + 2 Reducedferredoxin -> NADH + 2 Oxidizedferredoxin in the cytosol. Ferredoxin:NAD oxidoreductase (EC 1.18.1.3), encoded by mca_mca_bin_89263_contig_152055_1611_340.

FD-NADH-OXIDO
- H+ + NAD + 2 Reduced rubredoxin <-> NADH + 2 Oxidized rubredoxin in the cytosol. Rubredoxin:NAD+ oxidoreductase (EC 1.18.1.3), encoded by mca_mca_bin_89263_contig_152055_1611_340.
- H+ + NAD + 2 Reducedferredoxin -> NADH + 2 Oxidizedferredoxin in the cytosol. Ferredoxin:NAD oxidoreductase (EC 1.18.1.3), encoded by mca_mca_bin_89263_contig_152055_1611_340.

menaquinol-4 biosynthesis II
- H+ + NADH + Q -> NAD + QH2 in the cytosol. NADH:ubiquinone oxidoreductase (EC 7.1.1.2, 1.6.5.3), encoded by (mca_mca_bin_89263_contig_123075_4144_3569 or mca_mca_bin_89263_contig_37877_1101_16 or mca_mca_bin_89263_contig_93167_3398_2157 or mca_mca_bin_89263_contig_93167_2069_120 or mca_mca_bin_89263_contig_96491_2263_812) and mca_mca_bin_89263_contig_141469_1223_3.

seed.pwy140
- Pyruvate + Protein N-pros-phosphohistidine -> Phosphoenolpyruvate + Protein histidine in the cytosol. Phosphoenolpyruvate:protein-L-histidine N-pros-phosphotransferase (EC 2.7.3.9), encoded by mca_mca_bin_89263_contig_135827_1596_895.

seed.pwy384
- Pyruvate + Protein N-pros-phosphohistidine -> Phosphoenolpyruvate + Protein histidine in the cytosol. Phosphoenolpyruvate:protein-L-histidine N-pros-phosphotransferase (EC 2.7.3.9), encoded by mca_mca_bin_89263_contig_135827_1596_895.

seed.pwy478
- Pyruvate + Protein N-pros-phosphohistidine -> Phosphoenolpyruvate + Protein histidine in the cytosol. Phosphoenolpyruvate:protein-L-histidine N-pros-phosphotransferase (EC 2.7.3.9), encoded by mca_mca_bin_89263_contig_135827_1596_895.

seed.pwy479
- Pyruvate + Protein N-pros-phosphohistidine -> Phosphoenolpyruvate + Protein histidine in the cytosol. Phosphoenolpyruvate:protein-L-histidine N-pros-phosphotransferase (EC 2.7.3.9), encoded by mca_mca_bin_89263_contig_135827_1596_895.

seed.pwy480
- Pyruvate + Protein N-pros-phosphohistidine -> Phosphoenolpyruvate + Protein histidine in the cytosol. Phosphoenolpyruvate:protein-L-histidine N-pros-phosphotransferase (EC 2.7.3.9), encoded by mca_mca_bin_89263_contig_135827_1596_895.

methanogenesis from H2 and CO2
- H+ + CO2 + 2 Reducedferredoxin + Methanofuran -> H2O + 2 Oxidizedferredoxin + Formylmethanofuran in the cytosol. Formylmethanofuran:(acceptor) oxidoreductase (EC 1.2.99.5), encoded by mca_mca_bin_89263_contig_126909_3131_2406.

methyl-coenzyme M oxidation to CO2
- H+ + CO2 + 2 Reducedferredoxin + Methanofuran -> H2O + 2 Oxidizedferredoxin + Formylmethanofuran in the cytosol. Formylmethanofuran:(acceptor) oxidoreductase (EC 1.2.99.5), encoded by mca_mca_bin_89263_contig_126909_3131_2406.

reductive acetyl coenzyme A pathway II (autotrophic methanogens)
- H+ + CO2 + 2 Reducedferredoxin + Methanofuran -> H2O + 2 Oxidizedferredoxin + Formylmethanofuran in the cytosol. Formylmethanofuran:(acceptor) oxidoreductase (EC 1.2.99.5), encoded by mca_mca_bin_89263_contig_126909_3131_2406.

seed.pwy415
- ATP + L-Methionine + tRNA(Met) <-> PPi + H+ + AMP + L-Methionyl-tRNA in the cytosol. L-Methionine:tRNAMet ligase (AMP-forming) (EC 6.1.1.10), encoded by mca_mca_bin_89263_contig_134525_1413_7.

seed.pwy284
- ATP + L-Threonine + tRNA(Thr) <-> PPi + 2 H+ + AMP + L-Threonyl-tRNA(Thr) in the cytosol. L-Threonine:tRNA(Thr) ligase (AMP-forming) (EC 6.1.1.3), encoded by mca_mca_bin_89263_contig_90527_266_2101.

seed.pwy445
- ATP + H2CO3 + Holo-[carboxylase] -> Phosphate + H+ + ADP + Carboxybiotin-carboxyl-carrier protein in the cytosol. biotin-carboxyl-carrier-protein:carbon-dioxide ligase (ADP-forming) (EC 6.3.4.14), encoded by mca_mca_bin_89263_contig_75488_1618_749.

seed.pwy543
- ATP + L-Aspartate + tRNA(Asp) <-> PPi + H+ + AMP + L-Aspartyl-tRNA(Asp) in the cytosol. L-Aspartate:tRNA(Asp) ligase (AMP-forming) (EC 6.1.1.12), encoded by mca_mca_bin_89263_contig_69199_727_2472.
- 2 H2O + ATP + L-Glutamine + Asp-tRNA(Asn) -> Phosphate + 2 H+ + ADP + L-Glutamate + tRNA(Asn) + L-Asparagine in the cytosol. asparaginyl-tRNA synthase (glutamine-hydrolysing) (EC 6.3.5.6), encoded by mca_mca_bin_89263_contig_95010_1993_1001.

seed.pwy544
- ATP + L-Glutamate + tRNA-Glu -> PPi + H+ + AMP + L-Glutamyl-tRNA-Glu in the cytosol. L-Glutamate:tRNA(Glu) ligase (AMP-forming) (EC 6.1.1.17), encoded by mca_mca_bin_89263_contig_165802_1880_453.

L-lysine biosynthesis VI
- 2-Oxoglutarate + LL-2,6-Diaminopimelate -> H2O + H+ + L-Glutamate + tetrahydrodipicolinate in the cytosol. LL-2,6-diaminoheptanedioate:2-oxoglutarate aminotransferase (EC 2.6.1.83), encoded by mca_mca_bin_89263_contig_106912_1965_901.

seed.pwy516
- Quinol + 2 NO <-> H2O + Chinone + Nitrous oxide in the cytosol. Nitrous-oxide:(acceptor) oxidoreductase (NO-forming) (EC 1.7.99.7, 1.7.2.5), no gene assigned.
- H2O [cytosol] + 2 Cytochrome c3+ [cytosol] + Nitrous oxide [cytosol] <-> 2 Cytochrome c2+ [cytosol] + 2 H+ [extracellular space] + 2 NO [cytosol]. nitric oxide reductase (cytochrome c) (EC 1.7.99.7, 1.7.2.5), no gene assigned.

seed.pwy520
- Quinol + 2 NO <-> H2O + Chinone + Nitrous oxide in the cytosol. Nitrous-oxide:(acceptor) oxidoreductase (NO-forming) (EC 1.7.99.7, 1.7.2.5), no gene assigned.
- H2O [cytosol] + 2 Cytochrome c3+ [cytosol] + Nitrous oxide [cytosol] <-> 2 Cytochrome c2+ [cytosol] + 2 H+ [extracellular space] + 2 NO [cytosol]. nitric oxide reductase (cytochrome c) (EC 1.7.99.7, 1.7.2.5), no gene assigned.

seed.pwy608
- H+ + NADH + methylmenaquinone 7 -> NAD + methymenaquinol 7 in the cytosol. NADH dehydrogenase (methylmenaquinone7 & no proton) (EC 1.6.99.3, 1.6.2.1), encoded by mca_mca_bin_89263_contig_129135_2960_2520 and mca_mca_bin_89263_contig_129135_1624_506 and mca_mca_bin_89263_contig_93167_3281_2160 and mca_mca_bin_89263_contig_93167_2069_6 and mca_mca_bin_89263_contig_96491_2263_812.

seleno-amino acid detoxification and volatilization I
- H2O + 2-Aminobut-2-enoate -> NH3 + 2-Oxobutyrate in the cytosol. 2-Aminobut-2-enoate aminohydrolase (spontaneous) (EC 4.4.1.2), encoded by mca_mca_bin_89263_contig_150162_1130_3.

seleno-amino acid detoxification and volatilization III
- H2O + 2-Aminobut-2-enoate -> NH3 + 2-Oxobutyrate in the cytosol. 2-Aminobut-2-enoate aminohydrolase (spontaneous) (EC 4.4.1.2), encoded by mca_mca_bin_89263_contig_150162_1130_3.

seed.pwy439
- S-Adenosyl-L-methionine + tRNA containing 5-aminomethyl-2-thiouridine -> H+ + S-Adenosyl-homocysteine + tRNA containing 5-methylaminomethyl-2-thiouridylate in the cytosol. S-adenosyl-L-methionine:tRNA 5-methylaminomethyl-2-thiouridinemethyltransferase (EC 2.1.1.61), encoded by mca_mca_bin_89263_contig_118535_1181_21 or mca_mca_bin_89263_contig_120735_132_1505 or mca_mca_bin_89263_contig_78336_387_1610.

seed.pwy566
- S-Adenosyl-L-methionine + tRNA containing 5-aminomethyl-2-thiouridine -> H+ + S-Adenosyl-homocysteine + tRNA containing 5-methylaminomethyl-2-thiouridylate in the cytosol. S-adenosyl-L-methionine:tRNA 5-methylaminomethyl-2-thiouridinemethyltransferase (EC 2.1.1.61), encoded by mca_mca_bin_89263_contig_118535_1181_21 or mca_mca_bin_89263_contig_120735_132_1505 or mca_mca_bin_89263_contig_78336_387_1610.

seed.pwy610
- (2R)-2-hydroxy-4-oxopentanedioate <-> Pyruvate + Glyoxalate in the cytosol. D-4-Hydroxy-2-oxoglutarate glyoxylate-lyase (EC 4.1.2.14), encoded by mca_mca_bin_89263_contig_114312_2_949.

ubiquinol-10 biosynthesis (eukaryotic)
- S-Adenosyl-L-methionine + 2-Polyprenyl-3-methyl-5-hydroxy-6-methoxy-1,4-benzoquinone <-> H+ + S-Adenosyl-homocysteine + Q in the cytosol. R08781 (EC 2.1.1.64), encoded by mca_mca_bin_89263_contig_1152_1674_550.

3-dehydroquinate biosynthesis II (archaea)
- H2O + NAD + 2-Amino-3,7-dideoxy-D-threo-hept-6-ulosonic acid -> H+ + NH3 + NADH + 5-Dehydroquinate in the cytosol. 2-amino-3,7-dideoxy-D-threo-hept-6-ulosonate dehydrogenase (cyclyzing) (EC 1.4.1.24), encoded by mca_mca_bin_89263_contig_97202_1944_892.
- 2-Oxopropanal + 1,6-di-O-phosphonato-beta-D-fructofuranose -> Glyceraldehyde3-phosphate + 6-deoxy-5-ketofructose 1-phosphate in the cytosol. 6-deoxy-5-ketofructose 1-phosphate synthase (EC 2.2.1.11), encoded by mca_mca_bin_89263_contig_86435_468_1517.

tRNA splicing I
- H2O + ADP ribose 1''-phosphate -> Phosphate + ADPribose in the cytosol. ADP-ribose 1''-phosphate phosphohydrolase (EC 3.1.3.84), no gene assigned.

NAD phosphorylation and transhydrogenation
- NADH [cytosol] + NADP [cytosol] + H+ [extracellular space] -> H+ [cytosol] + NAD [cytosol] + NADPH [cytosol]. TRANS-RXN0-277.cp (EC 1.6.1.2), encoded by mca_mca_bin_89263_contig_105949_1012_2.

Dummy subsystem
- NADH [cytosol] + NADP [cytosol] + H+ [extracellular space] -> H+ [cytosol] + NAD [cytosol] + NADPH [cytosol]. TRANS-RXN0-277.cp (EC 1.6.1.2), encoded by mca_mca_bin_89263_contig_105949_1012_2.

seed.pwy225
- 2 H2O + ATP + L-Glutamine + Asp-tRNA(Asn) -> Phosphate + 2 H+ + ADP + L-Glutamate + tRNA(Asn) + L-Asparagine in the cytosol. asparaginyl-tRNA synthase (glutamine-hydrolysing) (EC 6.3.5.6), encoded by mca_mca_bin_89263_contig_95010_1993_1001.